Fatty acid metabolism in Acinetobacter baumannii strain 1096995.4
Subsystem of iCN718 strain model 1096995.4, a genome-scale metabolic model of Acinetobacter baumannii strain 1096995.4. It holds 9 reactions and 15 genes.

1. TAM2
   Dodecanoyl-ACP + FADH2 + O2 <=> Acyl carrier protein + Beta hydroxy dodecanoic acid + FAD  (cytosol)
   Genes: ABAYE2014

2. TAM1
   Dodecanoyl-ACP + O2 + Rubredoxin reduced <=> Acyl carrier protein + Beta hydroxy dodecanoic acid + Rubredoxin oxidized  (cytosol)
   Genes: ABAYE2014

3. TAM3
   O2 + Rubredoxin reduced + Tetradecanoyl-ACP <=> Acyl carrier protein + Beta hydroxy tetradecanoic acid + Rubredoxin oxidized  (cytosol)
   Genes: ABAYE2014

4. TAM4
   FADH2 + O2 + Tetradecanoyl-ACP <=> Acyl carrier protein + Beta hydroxy tetradecanoic acid + FAD  (cytosol)
   Genes: ABAYE2014

5. Rubredoxin oxidoreductase (RDXR)
   NADH + 2 Rubredoxin oxidized <=> H+ + NAD+ + 2 Rubredoxin reduced  (cytosol)
   Genes: (ABAYE1067 or ABAYE2799) or ABAYE2843

6. TAM5
   Alkane + O2 + Rubredoxin reduced <=> Primary alcohol + Rubredoxin oxidized  (cytosol)
   Genes: ABAYE2014

7. ALCDHYD
   NAD+ + Primary alcohol <=> Aldehyde + NADH  (cytosol)
   Genes: ABAYE0763 or ABAYE1463 or ABAYE1522 or ABAYE1861 or p2ABAYE0004 or p3ABAYE0020 or p3ABAYE0024

8. ALDDHYD
   Aldehyde + NAD+ <=> 0.041 Beta hydroxy dodecanoic acid + 0.015 Decanoic acid + 0.048 Dodecanoic acid + 0.017 Heptadecanoic acid + 0.016 Heptadecenoic acid + 0.281 Hexadecanoic acid + 0.192 Hexadecenoic acid + NADH + 0.008 Octadecanoic acid + 0.375 Octadecenoic acid + 0.003 Pentadecanoic acid + 0.003 Tetradecanoic acid  (cytosol)
   Genes: ABAYE1028 or ABAYE1460 or ABAYE2333 or ABAYE2837

9. FDR
   NADPH + Rubredoxin oxidized <=> H+ + NADP+ + Rubredoxin reduced  (cytosol)
   Genes: ABAYE2843